Transport, extracellular in Pseudomonas nitroreducens HBP1 (part 2 of 2)
Subsystem of AGORA 1.03 Pseudomonas nitroreducens HBP1, a genome-scale metabolic model of Pseudomonas nitroreducens HBP1. It holds 197 reactions and 255 genes.

107. L-isoleucine reversible transport via proton symport
   H+ [extracellular space] + L-isoleucine [extracellular space] <-> H+ [cytosol] + L-isoleucine [cytosol]
   Genes: g.214879.CDS.7177 or g.214879.CDS.78

108. Indole-3-acetate transport in via proton symport reversible
   H+ [extracellular space] + indole-3-acetate [extracellular space] <-> H+ [cytosol] + indole-3-acetate [cytosol]

109. isethionate transport via ABC system
   ATP [cytosol] + H2O [cytosol] + Isethionic acid [extracellular space] -> ADP [cytosol] + H+ [cytosol] + Isethionic acid [cytosol] + phosphate [cytosol]
   Genes: (g.214879.CDS.3891 or g.214879.CDS.3162 or g.214879.CDS.5574 or g.214879.CDS.3013) and (g.214879.CDS.3489 or g.214879.CDS.5850 or g.214879.CDS.5539 or g.214879.CDS.3018 or g.214879.CDS.3273) and (g.214879.CDS.438 or g.214879.CDS.3935 or g.214879.CDS.3621 or g.214879.CDS.3481 or g.214879.CDS.5062)

110. L-cysteate transport via ABC system
   L-cysteate(1-) [extracellular space] + ATP [cytosol] + H2O [cytosol] -> L-cysteate(1-) [cytosol] + ADP [cytosol] + H+ [cytosol] + phosphate [cytosol]
   Genes: (g.214879.CDS.3621 or g.214879.CDS.3481 or g.214879.CDS.5062 or g.214879.CDS.438 or g.214879.CDS.3935) and (g.214879.CDS.3013 or g.214879.CDS.3162 or g.214879.CDS.5574 or g.214879.CDS.3891) and (g.214879.CDS.3018 or g.214879.CDS.3273 or g.214879.CDS.5539 or g.214879.CDS.5850 or g.214879.CDS.3489)

111. L-leucine transport via ABC system
   ATP [cytosol] + H2O [cytosol] + L-leucine [extracellular space] -> ADP [cytosol] + H+ [cytosol] + L-leucine [cytosol] + phosphate [cytosol]
   Genes: (g.214879.CDS.6859 or g.214879.CDS.5882) or g.214879.CDS.5318 or (g.214879.CDS.6923 or g.214879.CDS.5068) or (g.214879.CDS.5715 or g.214879.CDS.6507) or (g.214879.CDS.5187 or g.214879.CDS.6800) or g.214879.CDS.6697

112. L-leucine reversible transport via proton symport
   H+ [extracellular space] + L-leucine [extracellular space] <-> H+ [cytosol] + L-leucine [cytosol]
   Genes: g.214879.CDS.78 or g.214879.CDS.7177

113. L-Lactate Reversible Transport via Proton Symport
   H+ [extracellular space] + (S)-lactate [extracellular space] <-> H+ [cytosol] + (S)-lactate [cytosol]
   Genes: g.214879.CDS.3202 or g.214879.CDS.3870

114. maltose transport via PEP:Pyr PTS
   Maltose [extracellular space] + Phosphoenolpyruvate [cytosol] -> Maltose 6-phosphate [cytosol] + pyruvate [cytosol]
   Genes: unknown gene and g.214879.CDS.4846 and unknown genes

115. L-malate reversible transport via proton symport
   H+ [extracellular space] + (S)-malate(2-) [extracellular space] <-> H+ [cytosol] + (S)-malate(2-) [cytosol]

116. D-mannose transport via PEP:Pyr PTS
   D-Mannose [extracellular space] + Phosphoenolpyruvate [cytosol] -> D-Mannose 6-phosphate [cytosol] + pyruvate [cytosol]
   Genes: unknown gene and g.214879.CDS.4846 and unknown genes

117. L-methionyl-L-alanine transport via ABC system
   ATP [cytosol] + H2O [cytosol] + L-methionyl-L-alanine [extracellular space] -> ADP [cytosol] + H+ [cytosol] + L-methionyl-L-alanine [cytosol] + phosphate [cytosol]
   Genes: g.214879.CDS.1663 or (g.214879.CDS.5768 or g.214879.CDS.5202 or g.214879.CDS.264) or g.214879.CDS.1425

118. D-methionine transport via ABC system
   ATP [cytosol] + H2O [cytosol] + D-Methionine [extracellular space] -> ADP [cytosol] + H+ [cytosol] + D-Methionine [cytosol] + phosphate [cytosol]
   Genes: unknown gene and (g.214879.CDS.4940 or g.214879.CDS.6091 or g.214879.CDS.4182) and (g.214879.CDS.4818 or g.214879.CDS.3927 or g.214879.CDS.6531 or g.214879.CDS.4060)

119. L-methionine S-oxide transport via ABC system
   ATP [cytosol] + H2O [cytosol] + L-Methionine Sulfoxide [extracellular space] -> ADP [cytosol] + H+ [cytosol] + L-Methionine Sulfoxide [cytosol] + phosphate [cytosol]
   Genes: (g.214879.CDS.4940 or g.214879.CDS.4182 or g.214879.CDS.6091) and unknown gene and (g.214879.CDS.4818 or g.214879.CDS.6531 or g.214879.CDS.3927 or g.214879.CDS.4060)

120. L-methionine-S-oxide reductase, reversible
   L-Methionine Sulfoxide + Reduced thioredoxin <-> H2O + L-methionine + Oxidized thioredoxin  (cytosol)
   Genes: g.214879.CDS.1961

121. L-methionine reversible transport via proton symport
   H+ [extracellular space] + L-methionine [extracellular space] <-> H+ [cytosol] + L-methionine [cytosol]

122. L-methionine R-oxide transport via ABC system
   ATP [cytosol] + H2O [cytosol] + L-methionine-R-sulfoxide [extracellular space] -> ADP [cytosol] + H+ [cytosol] + L-methionine-R-sulfoxide [cytosol] + phosphate [cytosol]
   Genes: (g.214879.CDS.4940 or g.214879.CDS.4182 or g.214879.CDS.6091) and unknown gene and (g.214879.CDS.4060 or g.214879.CDS.3927 or g.214879.CDS.6531 or g.214879.CDS.4818)

123. L-methionine transport via ABC system
   ATP [cytosol] + H2O [cytosol] + L-methionine [extracellular space] -> ADP [cytosol] + H+ [cytosol] + L-methionine [cytosol] + phosphate [cytosol]
   Genes: unknown gene and (g.214879.CDS.4818 or g.214879.CDS.6531 or g.214879.CDS.3927 or g.214879.CDS.4060) and (g.214879.CDS.6091 or g.214879.CDS.4182 or g.214879.CDS.4940)

124. Menaquinone secretion (menaquinone 7)
   Menaquinone 7 [extracellular space] -> Menaquinone 7 [cytosol]
   Genes: unknown gene

125. mannitol transport via PEP:Pyr PTS
   D-Mannitol [extracellular space] + Phosphoenolpyruvate [cytosol] -> D-Mannitol 1-phosphate [cytosol] + pyruvate [cytosol]
   Genes: g.214879.CDS.4846 and unknown genes

126. manganese transport in via proton symport
   H+ [extracellular space] + Mn2+ [extracellular space] -> H+ [cytosol] + Mn2+ [cytosol]
   Genes: g.214879.CDS.3304

127. MOPS transport via ABC system
   ATP [cytosol] + H2O [cytosol] + 3-(n-Morpholino)Propanesulfonic Acid [extracellular space] -> ADP [cytosol] + H+ [cytosol] + 3-(n-Morpholino)Propanesulfonic Acid [cytosol] + phosphate [cytosol]
   Genes: (g.214879.CDS.3489 or g.214879.CDS.5850 or g.214879.CDS.5539 or g.214879.CDS.3273 or g.214879.CDS.3018) and (g.214879.CDS.3013 or g.214879.CDS.5574 or g.214879.CDS.3162 or g.214879.CDS.3891) and (g.214879.CDS.438 or g.214879.CDS.3935 or g.214879.CDS.3621 or g.214879.CDS.3481 or g.214879.CDS.5062)

128. methanesulfonate transport via ABC system (periplasm)
   ATP [cytosol] + H2O [cytosol] + methanesulfonate [extracellular space] -> ADP [cytosol] + H+ [cytosol] + methanesulfonate [cytosol] + phosphate [cytosol]
   Genes: (g.214879.CDS.3489 or g.214879.CDS.5850 or g.214879.CDS.5539 or g.214879.CDS.3018 or g.214879.CDS.3273) and (g.214879.CDS.3891 or g.214879.CDS.5574 or g.214879.CDS.3162 or g.214879.CDS.3013) and (g.214879.CDS.3621 or g.214879.CDS.5062 or g.214879.CDS.3481 or g.214879.CDS.438 or g.214879.CDS.3935)

129. Nitrous oxide transport, diffusion
   Nitrous oxide [extracellular space] <-> Nitrous oxide [cytosol]

130. NADH:flavorubredoxin oxidoreductase, reversible
   H+ + NADH + 2 Nitric oxide <-> H2O + Nitrous oxide + NAD+  (cytosol)
   Genes: g.214879.CDS.5176 or g.214879.CDS.5014

131. Nitrogen transport, diffusion
   Nitrogen [extracellular space] <-> Nitrogen [cytosol]

132. Nicotinic acid transport by proton symport reversible
   H+ [cytosol] + Nicotinate [cytosol] <-> H+ [extracellular space] + Nicotinate [extracellular space]

133. Sodium Proton Antiporter (H:Na Is 1:1)
   H+ [extracellular space] + Sodium [cytosol] <-> H+ [cytosol] + Sodium [extracellular space]
   Genes: g.214879.CDS.6866 or (g.214879.CDS.6554 or g.214879.CDS.6784) or (g.214879.CDS.5123 or g.214879.CDS.5209 or g.214879.CDS.1731) or (unknown gene and (g.214879.CDS.1731 or g.214879.CDS.5209 or g.214879.CDS.5123))

134. Transport of Ammonium ion
   Ammonium [extracellular space] <-> Ammonium [cytosol]
   Genes: g.214879.CDS.41 or g.214879.CDS.3168 or g.214879.CDS.939

135. nickel transport via ABC system, EC 3.6.3.24
   ATP [cytosol] + H2O [cytosol] + nickel [extracellular space] -> ADP [cytosol] + H+ [cytosol] + nickel [cytosol] + phosphate [cytosol]
   Genes: g.214879.CDS.384

136. NMN permease
   NMN [extracellular space] -> NMN [cytosol]
   Genes: g.214879.CDS.2747

137. nitrite transport in via proton symport, reversible
   H+ [extracellular space] + Nitrite [extracellular space] <-> H+ [cytosol] + Nitrite [cytosol]
   Genes: g.214879.CDS.4949 or g.214879.CDS.4445 or g.214879.CDS.4022 or g.214879.CDS.4002 or g.214879.CDS.4770

138. nitrate transport via ABC system
   ATP [cytosol] + H2O [cytosol] + Nitrate [extracellular space] -> ADP [cytosol] + H+ [cytosol] + Nitrate [cytosol] + phosphate [cytosol]
   Genes: g.214879.CDS.3157 or g.214879.CDS.3284

139. nitrate transport in via proton symport
   H+ [extracellular space] + Nitrate [extracellular space] -> H+ [cytosol] + Nitrate [cytosol]
   Genes: g.214879.CDS.4022 or g.214879.CDS.4002 or g.214879.CDS.4770 or g.214879.CDS.4949 or g.214879.CDS.4445

140. Transport of Nitric Oxide (Diffusion)
   Nitric oxide [extracellular space] <-> Nitric oxide [cytosol]

141. O2 Transport (Diffusion)
   O2 [extracellular space] <-> O2 [cytosol]
   Genes: unknown gene

142. Octadecanoate transport via proton symport
   H+ [extracellular space] + octadecanoate (n-C18:0) [extracellular space] -> H+ [cytosol] + octadecanoate (n-C18:0) [cytosol]
   Genes: g.214879.CDS.5874 or g.214879.CDS.4653 or g.214879.CDS.732

143. Lead (Pb+2) ABC transporter
   ATP [cytosol] + H2O [cytosol] + Lead [cytosol] -> ADP [cytosol] + H+ [cytosol] + Lead [extracellular space] + phosphate [cytosol]
   Genes: g.214879.CDS.6367 or g.214879.CDS.2662 or g.214879.CDS.4025 or g.214879.CDS.4127 or g.214879.CDS.5347 or g.214879.CDS.1629

144. L-phenylalanine reversible transport via proton symport
   H+ [extracellular space] + L-phenylalanine [extracellular space] <-> H+ [cytosol] + L-phenylalanine [cytosol]
   Genes: unknown gene and (g.214879.CDS.5482 or g.214879.CDS.3838 or g.214879.CDS.5762 or g.214879.CDS.2376 or g.214879.CDS.2765)

145. phosphate transport via ABC system, EC 3.6.3.27
   ATP [cytosol] + H2O [cytosol] + phosphate [extracellular space] -> ADP [cytosol] + H+ [cytosol] + 2 phosphate [cytosol]
   Genes: g.214879.CDS.799 and g.214879.CDS.936 and g.214879.CDS.441 and g.214879.CDS.709

146. Transport of Orthophosphate
   H+ [extracellular space] + phosphate [extracellular space] <-> H+ [cytosol] + phosphate [cytosol]
   Genes: g.214879.CDS.3812 or g.214879.CDS.2045 or g.214879.CDS.2096 or g.214879.CDS.2493

147. PIt7ir
   3 Sodium [extracellular space] + phosphate [extracellular space] -> 3 Sodium [cytosol] + phosphate [cytosol]
   Genes: g.214879.CDS.3424 or g.214879.CDS.6792

148. Diphosphate export via proton symport
   H+ [cytosol] + Diphosphate [cytosol] -> H+ [extracellular space] + Diphosphate [extracellular space]
   Genes: g.214879.CDS.2096 or g.214879.CDS.2493 or g.214879.CDS.2045 or g.214879.CDS.3812

149. Transport of Proline via Pat4
   L-proline [extracellular space] <-> L-proline [cytosol]
   Genes: g.214879.CDS.680 or g.214879.CDS.6214 or g.214879.CDS.4879

150. L-proline transport via ABC system
   ATP [cytosol] + H2O [cytosol] + L-proline [extracellular space] -> ADP [cytosol] + H+ [cytosol] + phosphate [cytosol] + L-proline [cytosol]
   Genes: (g.214879.CDS.4984 or g.214879.CDS.5329) or (g.214879.CDS.5268 or g.214879.CDS.5908 or g.214879.CDS.2595 or g.214879.CDS.6676)

151. L proline transport in via proton symport
   H+ [extracellular space] + L-proline [extracellular space] -> H+ [cytosol] + L-proline [cytosol]

152. Na+/Proline-L Symporter
   Sodium [extracellular space] + L-proline [extracellular space] -> Sodium [cytosol] + L-proline [cytosol]
   Genes: g.214879.CDS.4950

153. Putrescine-ABC transport, EC 3.6.3.31
   ATP [cytosol] + H2O [cytosol] + Putrescine [extracellular space] -> ADP [cytosol] + H+ [cytosol] + phosphate [cytosol] + Putrescine [cytosol]
   Genes: (g.214879.CDS.4783 or g.214879.CDS.3922 or g.214879.CDS.807 or g.214879.CDS.4441 or g.214879.CDS.3226 or g.214879.CDS.1839 or g.214879.CDS.3097 or g.214879.CDS.1093 or g.214879.CDS.4508 or g.214879.CDS.6097 or g.214879.CDS.715 or g.214879.CDS.3469 or g.214879.CDS.4758 or g.214879.CDS.2484) and (g.214879.CDS.1730 or g.214879.CDS.6799 or g.214879.CDS.1630 or g.214879.CDS.6829 or g.214879.CDS.2957 or g.214879.CDS.3360 or g.214879.CDS.4236 or g.214879.CDS.4246 or g.214879.CDS.206 or g.214879.CDS.509) and g.214879.CDS.244 and (g.214879.CDS.4716 or g.214879.CDS.5956 or g.214879.CDS.3425 or g.214879.CDS.863 or g.214879.CDS.258 or g.214879.CDS.3265 or g.214879.CDS.1645 or g.214879.CDS.4343 or g.214879.CDS.1491 or g.214879.CDS.24 or g.214879.CDS.3330) and (g.214879.CDS.1579 or g.214879.CDS.28) and (g.214879.CDS.844 or g.214879.CDS.3185 or g.214879.CDS.6577 or g.214879.CDS.4105 or g.214879.CDS.3794 or g.214879.CDS.974 or g.214879.CDS.1207 or g.214879.CDS.1176 or g.214879.CDS.4546 or g.214879.CDS.6605 or g.214879.CDS.447) and (g.214879.CDS.1128 or g.214879.CDS.161)

154. putrescine transport in via proton symport
   H+ [extracellular space] + Putrescine [extracellular space] <-> H+ [cytosol] + Putrescine [cytosol]

155. Pyridoxamine transport via ECF transporter
   ATP [cytosol] + H2O [cytosol] + Pyridoxamine [extracellular space] -> ADP [cytosol] + H+ [cytosol] + phosphate [cytosol] + Pyridoxamine [cytosol]

156. Pyridoxine transport via ECF transporter
   ATP [cytosol] + H2O [cytosol] + Pyridoxine [extracellular space] -> ADP [cytosol] + H+ [cytosol] + phosphate [cytosol] + Pyridoxine [cytosol]

157. Pyridoxal transport via ECF transporter
   ATP [cytosol] + H2O [cytosol] + Pyridoxal [extracellular space] -> ADP [cytosol] + H+ [cytosol] + phosphate [cytosol] + Pyridoxal [cytosol]

158. salicin transport via PEP:Pyr PTS
   Phosphoenolpyruvate [cytosol] + Salicin [extracellular space] -> pyruvate [cytosol] + Salicin 6-phosphate [cytosol]
   Genes: unknown gene and g.214879.CDS.4846 and unknown genes

159. D sorbitol transport via PEPPyr PTS
   Phosphoenolpyruvate [cytosol] + D-glucitol [extracellular space] -> pyruvate [cytosol] + D-Sorbitol 6-phosphate [cytosol]
   Genes: unknown genes and g.214879.CDS.4846

160. L-serine reversible transport via proton symport
   H+ [extracellular space] + L-serine [extracellular space] <-> H+ [cytosol] + L-serine [cytosol]
   Genes: g.214879.CDS.4490

161. sulfate transport in via proton symport
   H+ [extracellular space] + sulfate [extracellular space] <-> H+ [cytosol] + sulfate [cytosol]
   Genes: g.214879.CDS.2483 or g.214879.CDS.4155 or g.214879.CDS.5142 or g.214879.CDS.764 or g.214879.CDS.4712

162. spermidine transport via ABC system, EC 3.6.3.31
   ATP [cytosol] + H2O [cytosol] + Spermidine [extracellular space] -> ADP [cytosol] + H+ [cytosol] + phosphate [cytosol] + Spermidine [cytosol]
   Genes: (g.214879.CDS.974 or g.214879.CDS.1176 or g.214879.CDS.1207 or g.214879.CDS.6605 or g.214879.CDS.447 or g.214879.CDS.4546 or g.214879.CDS.3794 or g.214879.CDS.6577 or g.214879.CDS.4105 or g.214879.CDS.844 or g.214879.CDS.3185) and (g.214879.CDS.1128 or g.214879.CDS.161) and (g.214879.CDS.1630 or g.214879.CDS.6799 or g.214879.CDS.1730 or g.214879.CDS.4246 or g.214879.CDS.509 or g.214879.CDS.206 or g.214879.CDS.3360 or g.214879.CDS.4236 or g.214879.CDS.6829 or g.214879.CDS.2957) and (g.214879.CDS.6097 or g.214879.CDS.4508 or g.214879.CDS.1093 or g.214879.CDS.3097 or g.214879.CDS.1839 or g.214879.CDS.3226 or g.214879.CDS.4441 or g.214879.CDS.3922 or g.214879.CDS.4783 or g.214879.CDS.807 or g.214879.CDS.2484 or g.214879.CDS.4758 or g.214879.CDS.3469 or g.214879.CDS.715) and g.214879.CDS.244 and (g.214879.CDS.3265 or g.214879.CDS.258 or g.214879.CDS.863 or g.214879.CDS.1645 or g.214879.CDS.4343 or g.214879.CDS.3425 or g.214879.CDS.4716 or g.214879.CDS.5956 or g.214879.CDS.3330 or g.214879.CDS.1491 or g.214879.CDS.24) and (g.214879.CDS.1579 or g.214879.CDS.28)

163. Dopamine transport out via proton symport
   H+ [cytosol] + serotonin(1+) [cytosol] -> H+ [extracellular space] + serotonin(1+) [extracellular space]

164. succinate transport via proton symport
   H+ [extracellular space] + Succinate [extracellular space] <-> H+ [cytosol] + Succinate [cytosol]

165. sucrose transport via PEP:Pyr PTS
   Phosphoenolpyruvate [cytosol] + Sucrose [extracellular space] -> pyruvate [cytosol] + Sucrose 6-phosphate [cytosol]
   Genes: g.214879.CDS.4846 and unknown genes

166. sulfoacetate transport via ABC system
   ATP [cytosol] + H2O [cytosol] + sulfoacetate [extracellular space] -> ADP [cytosol] + H+ [cytosol] + phosphate [cytosol] + sulfoacetate [cytosol]
   Genes: (g.214879.CDS.3621 or g.214879.CDS.3481 or g.214879.CDS.5062 or g.214879.CDS.438 or g.214879.CDS.3935) and (g.214879.CDS.3273 or g.214879.CDS.3018 or g.214879.CDS.5539 or g.214879.CDS.5850 or g.214879.CDS.3489) and (g.214879.CDS.3013 or g.214879.CDS.3162 or g.214879.CDS.5574 or g.214879.CDS.3891)

167. sulfate transport via ABC system, EC 3.6.3.25
   ATP [cytosol] + H2O [cytosol] + sulfate [extracellular space] -> ADP [cytosol] + H+ [cytosol] + phosphate [cytosol] + sulfate [cytosol]
   Genes: g.214879.CDS.650 or (g.214879.CDS.794 and g.214879.CDS.875 and g.214879.CDS.147 and g.214879.CDS.40)

168. taurine transport via ABC system, EC 3.6.3.36
   ATP [cytosol] + H2O [cytosol] + Taurine [extracellular space] -> ADP [cytosol] + H+ [cytosol] + phosphate [cytosol] + Taurine [cytosol]
   Genes: ((g.214879.CDS.3489 or g.214879.CDS.5850 or g.214879.CDS.5539 or g.214879.CDS.3018 or g.214879.CDS.3273) and (g.214879.CDS.3162 or g.214879.CDS.5574 or g.214879.CDS.3013 or g.214879.CDS.3891) and (g.214879.CDS.5062 or g.214879.CDS.3481 or g.214879.CDS.3621 or g.214879.CDS.3935 or g.214879.CDS.438)) or (g.214879.CDS.3284 or g.214879.CDS.3157) or (g.214879.CDS.3719 or g.214879.CDS.3081) or g.214879.CDS.3871 or g.214879.CDS.2996

169. thiamine transport via ABC system
   ATP [cytosol] + H2O [cytosol] + Thiamin [extracellular space] -> ADP [cytosol] + H+ [cytosol] + phosphate [cytosol] + Thiamin [cytosol]
   Genes: unknown gene and g.214879.CDS.1379 and unknown gene

170. Thiamine Transport in via Proton Antiport
   H+ [cytosol] + Thiamin [extracellular space] <-> H+ [extracellular space] + Thiamin [cytosol]
   Genes: g.214879.CDS.6827 or g.214879.CDS.4221 or g.214879.CDS.6679

171. L-threonine reversible transport via proton symport
   H+ [extracellular space] + L-threonine [extracellular space] <-> H+ [cytosol] + L-threonine [cytosol]

172. trehalose transport via PEP:Pyr PTS, EC 2.7.1.69
   Phosphoenolpyruvate [cytosol] + Trehalose [extracellular space] -> pyruvate [cytosol] + alpha,alpha-Trehalose 6-phosphate [cytosol]
   Genes: unknown genes and g.214879.CDS.4846 and unknown gene

173. L-tryptophan reversible transport via proton symport
   H+ [extracellular space] + L-tryptophan [extracellular space] <-> H+ [cytosol] + L-tryptophan [cytosol]
   Genes: g.214879.CDS.2765 or g.214879.CDS.2376 or g.214879.CDS.5762 or g.214879.CDS.5482 or g.214879.CDS.3838

174. Tryptamine transport out via proton symport
   H+ [cytosol] + tryptaminium [cytosol] -> H+ [extracellular space] + tryptaminium [extracellular space]

175. thiosulfate transport via ABC system, EC 3.6.3.25
   ATP [cytosol] + H2O [cytosol] + thiosulfate(2-) [extracellular space] -> ADP [cytosol] + H+ [cytosol] + phosphate [cytosol] + thiosulfate(2-) [cytosol]
   Genes: g.214879.CDS.147 or g.214879.CDS.794

176. Tetradecanoate transport via proton symport
   H+ [extracellular space] + tetradecanoate (n-C14:0) [extracellular space] -> H+ [cytosol] + tetradecanoate (n-C14:0) [cytosol]
   Genes: g.214879.CDS.732 or g.214879.CDS.5874 or g.214879.CDS.4653

177. Tyramine transport in via proton symport reversible
   H+ [extracellular space] + tyraminium [extracellular space] <-> H+ [cytosol] + tyraminium [cytosol]

178. L-tyrosine reversible transport via proton symport
   H+ [extracellular space] + L-tyrosine [extracellular space] <-> H+ [cytosol] + L-tyrosine [cytosol]
   Genes: g.214879.CDS.3838 or g.214879.CDS.5482 or g.214879.CDS.2765 or g.214879.CDS.2376 or g.214879.CDS.5762

179. uracil transport in via proton symport
   H+ [extracellular space] + uracil [extracellular space] -> H+ [cytosol] + uracil [cytosol]
   Genes: (g.214879.CDS.4221 or g.214879.CDS.6679 or g.214879.CDS.6827) or g.214879.CDS.644

180. Urea Transport via Facilitate Diffusion
   Urea [extracellular space] <-> Urea [cytosol]
   Genes: g.214879.CDS.1721

181. L-valine transport via ABC system
   ATP [cytosol] + H2O [cytosol] + L-valine [extracellular space] -> ADP [cytosol] + H+ [cytosol] + phosphate [cytosol] + L-valine [cytosol]
   Genes: (g.214879.CDS.6859 or g.214879.CDS.5882) or g.214879.CDS.5318 or (g.214879.CDS.5068 or g.214879.CDS.6923) or (g.214879.CDS.6507 or g.214879.CDS.5715) or (g.214879.CDS.6800 or g.214879.CDS.5187)

182. L-valine reversible transport via proton symport
   H+ [extracellular space] + L-valine [extracellular space] <-> H+ [cytosol] + L-valine [cytosol]
   Genes: g.214879.CDS.7177 or g.214879.CDS.78

183. xanthine transport in via proton symport
   H+ [extracellular space] + Xanthine [extracellular space] -> H+ [cytosol] + Xanthine [cytosol]
   Genes: g.214879.CDS.111 or g.214879.CDS.4395 or g.214879.CDS.2536

184. Active Transport
   Citrate [extracellular space] + H+ [extracellular space] <-> Citrate [cytosol] + H+ [cytosol]

185. Major Facilitator(MFS) TCDB:2.A.1.14.6
   Chloride [extracellular space] <-> Chloride [cytosol]
   Genes: g.214879.CDS.6199 or g.214879.CDS.638 or g.214879.CDS.734

186. Lysine/Cadaverine antiporter
   1,5-Diaminopentane [cytosol] + H+ [extracellular space] + L-lysinium(1+) [extracellular space] <-> 1,5-Diaminopentane [extracellular space] + H+ [cytosol] + L-lysinium(1+) [cytosol]
   Genes: g.214879.CDS.1852

187. L-lysine reversible transport via proton symport
   H+ [extracellular space] + L-lysinium(1+) [extracellular space] <-> H+ [cytosol] + L-lysinium(1+) [cytosol]
   Genes: g.214879.CDS.615

188. L-lysine transport out via proton antiport (cytoplasm to extracellular)
   H+ [extracellular space] + L-lysinium(1+) [cytosol] -> H+ [cytosol] + L-lysinium(1+) [extracellular space]
   Genes: g.214879.CDS.4519 or g.214879.CDS.5991 or g.214879.CDS.3968

189. Copper transport via ABC system, EC 3.6.3.4
   ATP [cytosol] + Cu2+ [extracellular space] + H2O [cytosol] -> ADP [cytosol] + Cu2+ [cytosol] + H+ [cytosol] + phosphate [cytosol]
   Genes: g.214879.CDS.4025 or g.214879.CDS.2662 or g.214879.CDS.6367 or g.214879.CDS.1629 or g.214879.CDS.2407 or g.214879.CDS.4127 or g.214879.CDS.5347

190. Copper export via ATPase, EC 3.6.3, 3.6.3.4
   ATP [cytosol] + Cu2+ [cytosol] + H2O [cytosol] -> ADP [cytosol] + Cu2+ [extracellular space] + H+ [cytosol] + phosphate [cytosol]
   Genes: g.214879.CDS.2407 or g.214879.CDS.1629 or g.214879.CDS.5347 or g.214879.CDS.4127 or g.214879.CDS.4025 or g.214879.CDS.6367 or g.214879.CDS.2662

191. magnesium transport via ABC system, EC 3.6.3.2
   ATP [cytosol] + H2O [cytosol] + magnesium [extracellular space] -> ADP [cytosol] + H+ [cytosol] + magnesium [cytosol] + phosphate [cytosol]
   Genes: unknown gene

192. magnesium transport in/out via permease (no H+)
   magnesium [cytosol] <-> magnesium [extracellular space]
   Genes: g.214879.CDS.3868 or g.214879.CDS.409 or g.214879.CDS.4556 or g.214879.CDS.4655

193. propionate transporter, irreversible
   propionate [cytosol] -> propionate [extracellular space]

194. propionate transport in via proton symport irreversible
   H+ [extracellular space] + propionate [extracellular space] -> H+ [cytosol] + propionate [cytosol]

195. Propionate transport via proton symport reversible
   H+ [cytosol] + propionate [cytosol] <-> H+ [extracellular space] + propionate [extracellular space]

196. D-ribose transport out via ABC system
   ATP [cytosol] + H2O [cytosol] + D-ribose [cytosol] -> ADP [cytosol] + H+ [cytosol] + phosphate [cytosol] + D-ribose [extracellular space]
   Genes: unknown genes and g.214879.CDS.4757

197. D-ribose transport via ABC system, EC 3.6.3.17
   ATP [cytosol] + H2O [cytosol] + D-ribose [extracellular space] -> ADP [cytosol] + H+ [cytosol] + phosphate [cytosol] + D-ribose [cytosol]
   Genes: unknown genes and g.214879.CDS.4757